One subsystem of AGORA2 Dorea nov ERR2230118, a genome-scale metabolic model of Dorea nov ERR2230118, version 2.01: 9 reactions and 6 genes.

- 5-amino-1-(5-phospho-D-ribosyl)imidazole-4-carboxylate + proton -> 5-amino-1-(5-phospho-D-ribosyl)imidazole + Carbon dioxide in the cytosol. 5aizc decarboxylase (EC 4.1.1.21), encoded by (unknown gene and ERR2230118.contigs.RAST.CDS.2807) or ERR2230118.contigs.RAST.CDS.2807.
- Adenosine + Water + proton -> Inosine + Ammonium in the cytosol. Adenosine Deaminase (EC 3.5.4.4), encoded by ERR2230118.contigs.RAST.CDS.1145.
- Inosine + hydrogenphosphate <-> Hypoxanthine + alpha-D-Ribose 1-phosphate in the cytosol. Purine-Nucleoside Phosphorylase (Inosine) (EC 2.4.2.1, 2.4.2.15), encoded by ERR2230118.contigs.RAST.CDS.1146.
- Deoxyinosine + hydrogenphosphate <-> 2-Deoxy-D-ribose 1-phosphate + Hypoxanthine in the cytosol. Purine-Nucleoside Phosphorylase (Deoxyinosine) (EC 2.4.2.1, 2.4.2.4), encoded by ERR2230118.contigs.RAST.CDS.1146.
- 2-deoxyadenosine + hydrogenphosphate <-> 2-Deoxy-D-ribose 1-phosphate + Adenine in the cytosol. Purine-Nucleoside Phosphorylase (Deoxyadenosine) (EC 2.4.2.1), encoded by ERR2230118.contigs.RAST.CDS.1146.
- Deoxyguanosine + hydrogenphosphate <-> 2-Deoxy-D-ribose 1-phosphate + Guanine in the cytosol. Purine-Nucleoside Phosphorylase (Deoxyguanosine) (EC 2.4.2.1, 2.4.2.4), encoded by ERR2230118.contigs.RAST.CDS.1146.
- Guanosine + hydrogenphosphate <-> Guanine + alpha-D-Ribose 1-phosphate in the cytosol. Purine-Nucleoside Phosphorylase (Guanosine) (EC 2.4.2.1, 2.4.2.15), encoded by ERR2230118.contigs.RAST.CDS.1146.
- 5-Phospho-alpha-D-ribose 1-diphosphate + Xanthine -> Diphosphate + Xanthosine 5-phosphate in the cytosol. xanthine phosphoribosyltransferase (EC 2.4.2.22, 2.4.2.8), encoded by ERR2230118.contigs.RAST.CDS.2378 or ERR2230118.contigs.RAST.CDS.107.
- Water + Nicotinamide adenine dinucleotide + Xanthine -> proton + Nicotinamide adenine dinucleotide - reduced + Urate in the cytosol. Xanthine:NAD+ Oxidoreductase (EC 1.17.1.4), encoded by unknown genes and ERR2230118.contigs.RAST.CDS.104.

Genes: ERR2230118.contigs.RAST.CDS.2807, ERR2230118.contigs.RAST.CDS.1145, ERR2230118.contigs.RAST.CDS.1146, ERR2230118.contigs.RAST.CDS.2378, ERR2230118.contigs.RAST.CDS.107, ERR2230118.contigs.RAST.CDS.104

Subsystem: Purine catabolism